Path2Models BMID000000140785: Peptidoglycan biosynthesis
Organism: Methylotenera mobilis (strain JLW8 / ATCC BAA-1282 / DSM 17540)
14 reactions and 20 genes.
The model assigns no subsystems; reactions are grouped by the KEGG pathway of their KEGG reaction, so a group may be only a fragment of its pathway. Arrows are two-way because the pipeline did not curate directions.

reaction | equation | compartment | EC | gene rule | PMID
MNXR5251_i: UDP-N-acetylmuramoyl-L-alanyl-D-glutamyl-meso-2,6-diaminoheptanedioate:D-alanyl-D-alanine ligase(ADP-forming) | H(+) + UDP-N-acetylmuramoyl-L-alanyl-D-glutamyl-6-carboxy-L-lysyl-D-alanyl-D-alanine + ADP + phosphate <=> UDP-N-acetylmuramoyl-L-alanyl-D-gamma-glutamyl-meso-2,6-diaminoheptanedioate(4-) + ATP + D-alanyl-D-alanine | intracellular | 6.3.2.10, 6.3.2.15 | Mmol_2008 or MetaCyc_GHCF_2061_MONOMER | -
MNXR614_i: D-alanine:D-alanine ligase (ADP-forming) | H(+) + D-alanyl-D-alanine + ADP + phosphate <=> 2 D-alanine zwitterion + ATP | intracellular | 6.3.2.4 | Mmol_2001 or MetaCyc_GHCF_2054_MONOMER | -
MNXR56012_i: UDP-N-acetylmuramoyl-L-alanyl-D-glutamyl-L-lysine:alanyl-D-alanine ligase (ADP-forming) | H(+) + ADP + UDP-N-acetyl-alpha-D-muramoyl-L-alanyl-gamma-D-glutamyl-L-lysyl-D-alanyl-D-alanine + phosphate <=> ATP + D-alanyl-D-alanine + UDP-N-acetylmuramoyl-L-alanyl-D-gamma-glutamyl-L-lysine(3-) | intracellular | 6.3.2.10 | Mmol_2008 | -
MNXR5186_i: UDP-N-acetylmuramoyl-L-alanyl-D-glutamate:(L)-meso-2,6-diaminoheptanedioate gamma-ligase (ADP-forming) | H(+) + UDP-N-acetylmuramoyl-L-alanyl-D-gamma-glutamyl-meso-2,6-diaminoheptanedioate(4-) + ADP + phosphate <=> ATP + meso-2,6-diaminopimelic acid dizwitterion + UDP-N-acetylmuramoyl-L-alanyl-D-glutamate(4-) | intracellular | 6.3.2.13 | Mmol_2009 or MetaCyc_GHCF_2062_MONOMER | -
MNXR5205_i: UDP-N-acetylmuramoyl-L-alanine:D-glutamate ligase(ADP-forming) | H(+) + ADP + phosphate + UDP-N-acetylmuramoyl-L-alanyl-D-glutamate(4-) <=> UDP-N-acetylmuramoyl-L-alaninate(3-) + ATP + D-glutamate | intracellular | 6.3.2.9 | Mmol_2006 or MetaCyc_GHCF_2059_MONOMER | -
MNXR55986_i: UDP-N-acetylmuramate:L-alanine ligase (ADP-forming) | H(+) + UDP-N-acetylmuramoyl-L-alaninate(3-) + ADP + phosphate <=> ATP + L-alanine zwitterion + UDP-N-acetyl-alpha-D-muramate | intracellular | 6.3.2.8 | Mmol_2003 or MetaCyc_GHCF_2056_MONOMER | -
MNXR56251_i: UDP-N-acetylmuramate:NADP+ oxidoreductase | H(+) + NADH(2-) + UDP-N-acetyl-3-O-(1-carboxylatovinyl)-alpha-D-glucosamine <=> UDP-N-acetyl-alpha-D-muramate + NAD(+) | intracellular | 1.1.1.158 | Mmol_2002 | -
MNXR55988_i: UDP-N-acetylmuramate:NADP+ oxidoreductase | H(+) + UDP-N-acetyl-3-O-(1-carboxylatovinyl)-alpha-D-glucosamine + NADPH <=> NADP(+) + UDP-N-acetyl-alpha-D-muramate | intracellular | 1.1.1.158 | Mmol_2002 or MetaCyc_GHCF_2055_MONOMER | -
MNXR56541_i: undecaprenyl-diphosphate phosphohydrolase | H2O + Undecaprenyl diphosphate <=> H(+) + ditrans,octacis-undecaprenyl phosphate + phosphate | intracellular | 3.6.1.27 | Mmol_0030 or MetaCyc_GHCF_30_MONOMER | -
MNXR59903_i: UDPMurAc(oyl-L-Ala-D-gamma-Glu-L-Lys-D-Ala-D-Ala):undecaprenyl-phosphate phospho-N-acetylmuramoyl-pentapeptide-transferase | undecaprenyldiphosphonato-N-acetylmuramoyl-L-alanyl-D-gamma-glutamyl-L-lysyl-D-alanyl-D-alanine + UMP(2-) <=> UDP-N-acetyl-alpha-D-muramoyl-L-alanyl-gamma-D-glutamyl-L-lysyl-D-alanyl-D-alanine + ditrans,octacis-undecaprenyl phosphate | intracellular | 2.7.8.13 | Mmol_2007 | -
MNXR36199_i: UDP-N-acetylmuramoyl-L-alanyl-gamma-D-glutamyl-meso-2,6-diaminopimeloyl-D-alanyl-D-alanine:undecaprenyl-phosphate phospho-N-acetylmuramoyl-pentapeptide-transferase | UDP-N-acetylmuramoyl-L-alanyl-D-glutamyl-6-carboxy-L-lysyl-D-alanyl-D-alanine + ditrans,octacis-undecaprenyl phosphate <=> N-acetylmuramoyl-L-alanyl-D-glutamyl-meso-2,6-diaminopimelyl-D-alanyl-D-alanine-diphosphoundecaprenol + UMP(2-) | intracellular | 2.7.8.13 | Mmol_2007 or MetaCyc_GHCF_2060_MONOMER | -
MNXR55985_i: UDP-N-acetyl-D-glucosamine:undecaprenyl-diphospho-N-acetylmuramoyl-L-alanyl-gamma-D-glutamyl-meso-2,6-diaminopimeloyl-D-alanyl-D-alanine 4-beta-N-acetylglucosaminlytransferase | H(+) + N-acetylmuramoyl-L-alanyl-D-glutamyl-meso-2,6-diaminopimelyl-D-alanyl-D-alanine-diphosphoundecaprenyl-N-acetylglucosamine + UDP <=> N-acetylmuramoyl-L-alanyl-D-glutamyl-meso-2,6-diaminopimelyl-D-alanyl-D-alanine-diphosphoundecaprenol + UDP-N-acetyl-alpha-D-glucosamine(2-) | intracellular | 2.4.1.227 | Mmol_2004 or MetaCyc_GHCF_2057_MONOMER | -
MNXR55980_i: Phosphoenolpyruvate:UDP-N-acetyl-D-glucosamine 1-carboxyvinyl-transferase | UDP-N-acetyl-alpha-D-glucosamine(2-) + phosphoenolpyruvate <=> UDP-N-acetyl-3-O-(1-carboxylatovinyl)-alpha-D-glucosamine + phosphate | intracellular | 2.5.1.7 | Mmol_0309 or MetaCyc_GHCF_319_MONOMER | -
MNXR55984_i: UDP-N-acetyl-D-glucosamine:N-acetyl-alpha-D-muramyl(oyl-L-Ala-gamma-D-Glu-L-Lys-D-Ala-D-Ala)-diphosphoundecaprenol 4-beta-N-acetylglucosaminlytransferase | H(+) + undecaprenyldiphosphonato-N-acetyl-(N-acetylglucosaminyl)muramoyl-L-alanyl-gamma-D-glutamyl-L-lysyl-D-alanyl-D-alanine + UDP <=> undecaprenyldiphosphonato-N-acetylmuramoyl-L-alanyl-D-gamma-glutamyl-L-lysyl-D-alanyl-D-alanine + UDP-N-acetyl-alpha-D-glucosamine(2-) | intracellular | 2.4.1.227 | Mmol_2004 or MetaCyc_GHCF_2057_MONOMER | -